SRR9206076.asm1 (Gibbons-Lab/2021_microbiome_course_data): Nicotinate and nicotinamide metabolism
Organism: an organism or community that the file does not name
3 reactions and 2 genes.
The model file names no subsystems; reactions are grouped by the subsystem or pathway that their identifiers have in BiGG, VMH, KEGG or MetaCyc, so a group may be only a fragment of its pathway.

- L-Aspartate + NAD+ → 2 H+ + Iminoaspartate + NADH in the cytosol. L-aspartate oxidase (EC 1.4.1.21), encoded by k141_322_70. Rhea 42440, 42441; KEGG R07410; MetaNetX MNXR96089.
- L-Aspartate + NADP+ → 2 H+ + Iminoaspartate + NADPH in the cytosol. L-aspartate oxidase (EC 1.4.1.21), encoded by k141_322_70. Rhea 42444, 42445; KEGG R07407; MetaNetX MNXR96090.
- H+ + Nicotinate + 5-Phospho-alpha-D-ribose 1-diphosphate ⇌ Nicotinate D-ribonucleotide + Diphosphate in the cytosol. NAPRTase (rev) (EC 2.4.2.11), encoded by k141_299_21. Rhea 13393, 13394; MetaNetX MNXR101910.